Desulfovibrio piger ATCC 29098 (cgj-tang/MAMBO_MCMC_run): Purine and Pyrimidine Biosynthesis
Organism: Desulfovibrio piger ATCC 29098
21 reactions and 28 genes.
The model file names no subsystems; reactions are grouped by the subsystem or pathway that their identifiers have in BiGG, VMH, KEGG or MetaCyc, so a group may be only a fragment of its pathway.

- L-aspartate(1-) + GTP + IMP -> N6-(1,2-Dicarboxyethyl)-AMP + GDP + 2 H+ + phosphate in the cytosol. adenylosuccinate synthase (EC 6.3.4.4), encoded by 411464.8.peg.1532.
- N6-(1,2-Dicarboxyethyl)-AMP <-> AMP + Fumarate in the cytosol. adenylsuccinate lyase (EC 4.3.2.2), encoded by 411464.8.peg.1479.
- (S)-2-[5-Amino-1-(5-phospho-D-ribosyl)imidazole-4-carboxamido]succinate <-> 5-Amino-1-(5-Phospho-D-ribosyl)imidazole-4-carboxamide + Fumarate in the cytosol. adenylosuccinate lyase (EC 4.3.2.2), encoded by 411464.8.peg.1479.
- 10-Formyltetrahydrofolate + 5-Amino-1-(5-Phospho-D-ribosyl)imidazole-4-carboxamide <-> 5-Formamido-1-(5-phospho-D-ribosyl)imidazole-4-carboxamide + 5,6,7,8-Tetrahydrofolate in the cytosol. phosphoribosylaminoimidazolecarboxamide formyltransferase (EC 2.1.2.3), encoded by 411464.8.peg.1538 or 411464.8.peg.1856.
- H2O + IMP <-> 5-Formamido-1-(5-phospho-D-ribosyl)imidazole-4-carboxamide in the cytosol. IMP cyclohydrolase (EC 3.5.4.10), encoded by 411464.8.peg.1856.
- (S)-dihydroorotate + Fumarate -> Orotate + Succinate in the cytosol. Fumarate dependent DHORD (EC 1.3.98.1), no gene assigned.
- L-aspartate(1-) + Carbamoyl phosphate -> N-Carbamoyl-L-aspartate + H+ + phosphate in the cytosol. aspartate carbamoyltransferase (EC 2.1.3.2), encoded by 411464.8.peg.123.
- (S)-dihydroorotate + H2O <-> N-Carbamoyl-L-aspartate + H+ in the cytosol. dihydroorotase (EC 3.5.2.3), encoded by 411464.8.peg.122.
- ATP + L-glutamine + H2O + UTP -> ADP + CTP + L-glutamate(1-) + 2 H+ + phosphate in the cytosol. CTP synthase (glutamine) (EC 6.3.4.2), encoded by 411464.8.peg.454.
- (S)-dihydroorotate + Ubiquinone-8 -> Orotate + Ubiquinol-8 in the cytosol. dihydoorotic acid dehydrogenase (quinone8) (EC 1.3.5.2), encoded by (0000000.0.peg.1514 and 0000000.0.peg.1515) or (0000000.0.peg.1514 and 0000000.0.peg.1818).
- (S)-dihydroorotate + Menaquinone 8 -> Menaquinol 8 + Orotate in the cytosol. dihydroorotic acid (menaquinone-8) (EC 1.3.5.2), encoded by (411464.8.peg.1514 and 411464.8.peg.1515) or 411464.8.peg.1818.
- (S)-dihydroorotate + O2 -> Hydrogen peroxide + Orotate in the cytosol. (S)-Dihydroorotateoxygen oxidoreductase (EC 1.3.3.1), encoded by (0000000.0.peg.1514 and 0000000.0.peg.1515) or (0000000.0.peg.1514 and 0000000.0.peg.1818).
- L-glutamine + H2O + 5-Phospho-alpha-D-ribose 1-diphosphate -> L-glutamate(1-) + Diphosphate + 5-Phospho-beta-D-ribosylamine in the cytosol. glutamine phosphoribosyldiphosphate amidotransferase (EC 2.4.2.14), encoded by 411464.8.peg.1343.
- H2O + IMP + NAD+ -> H+ + NADH + Xanthosine 5'-phosphate in the cytosol. IMP dehydrogenase (EC 1.1.1.205), encoded by 411464.8.peg.1234.
- ATP + L-glutamine + H2O + Xanthosine 5'-phosphate -> AMP + L-glutamate(1-) + GMP + 2 H+ + Diphosphate in the cytosol. GMP synthase (EC 6.3.5.2), encoded by 411464.8.peg.1233.
- dATP + GMP <-> dADP + GDP in the cytosol. guanylate kinase (GMPdATP) (EC 2.7.4.8), encoded by 0000000.0.peg.57 or 0000000.0.peg.996.
- H+ + Orotidine 5'-phosphate -> CO2 + UMP in the cytosol. orotidine-5'-phosphate decarboxylase (EC 4.1.1.23), encoded by 411464.8.peg.56.
- 5-amino-1-(5-phospho-D-ribosyl)imidazole-4-carboxylate + L-aspartate(1-) + ATP -> (S)-2-[5-Amino-1-(5-phospho-D-ribosyl)imidazole-4-carboxamido]succinate + ADP + H+ + phosphate in the cytosol. phosphoribosylaminoimidazolesuccinocarboxamide synthase (EC 6.3.2.6), encoded by 411464.8.peg.278 or 411464.8.peg.341.
- ATP + N2-Formyl-N1-(5-phospho-D-ribosyl)glycinamide + L-glutamine + H2O -> ADP + 2-(Formamido)-N1-(5-phospho-D-ribosyl)acetamidine + L-glutamate(1-) + H+ + phosphate in the cytosol. phosphoribosylformylglycinamidine synthase (EC 1.1.1.21), encoded by 411464.8.peg.2317 or 411464.8.peg.453.
- ATP + 2-(Formamido)-N1-(5-phospho-D-ribosyl)acetamidine -> ADP + 5-amino-1-(5-phospho-D-ribosyl)imidazole + 2 H+ + phosphate in the cytosol. phosphoribosylaminoimidazole synthase (EC 6.3.3.1), encoded by 411464.8.peg.1945.
- alpha-D-Ribose 5-phosphate + uracil <-> H2O + Pseudouridine 5-phosphate in the cytosol. yUMP synthetase (EC 4.2.1.70), encoded by (0000000.0.peg.1320 and 0000000.0.peg.2363) or (0000000.0.peg.48 and 0000000.0.peg.623).